One subsystem of EMBL GEMs Olsenella umbonata DSM 22620, a genome-scale metabolic model of Olsenella umbonata DSM 22620: 108 reactions and 13 genes.
The model file names no subsystems; reactions are grouped by the subsystem or pathway that their identifiers have in BiGG, VMH, KEGG or MetaCyc, so a group may be only a fragment of its pathway.

reaction | equation | compartment | EC | gene rule | PMID
2-acyl-glycerophospho-ethanolamine acyltransferase (n-C12:0) | 2-Acyl-sn-glycero-3-phosphoethanolamine (n-C12:0) + ATP + Dodecanoate (n-C12:0) → AMP + Phosphatidylethanolamine (didodecanoyl, n-C12:0) + Diphosphate | cytosol | - | - | -
2-acyl-glycerophospho-ethanolamine acyltransferase (n-C14:0) | 2-Acyl-sn-glycero-3-phosphoethanolamine (n-C14:0) + ATP + Tetradecanoate (n-C14:0) → AMP + Phosphatidylethanolamine (ditetradecanoyl, n-C14:0) + Diphosphate | cytosol | - | - | -
2-acyl-glycerophospho-ethanolamine acyltransferase (n-C14:1) | 2-Acyl-sn-glycero-3-phosphoethanolamine (n-C14:1) + ATP + Tetradecenoate (n-C14:1) → AMP + Phosphatidylethanolamine (ditetradec-7-enoyl, n-C14:1) + Diphosphate | cytosol | - | - | -
2-acyl-glycerophospho-ethanolamine acyltransferase (n-C16:1) | 2-Acyl-sn-glycero-3-phosphoethanolamine (n-C16:1) + ATP + Hexadecenoate (n-C16:1) → AMP + Phosphatidylethanolamine (dihexadec-9enoyl, n-C16:1) + Diphosphate | cytosol | - | - | -
2-acyl-glycerophospho-ethanolamine acyltransferase (n-C18:1) | 2-Acyl-sn-glycero-3-phosphoethanolamine (n-C18:1) + ATP + Octadecenoate (n-C18:1) → AMP + Phosphatidylethanolamine (dioctadec-11-enoyl, n-C18:1) + Diphosphate | cytosol | - | - | -
2-acyl-glycerophospho-glycerol acyltransferase (n-C16:1) | 2-Acyl-sn-glycero-3-phosphoglycerol (n-C16:1) + ATP + Hexadecenoate (n-C16:1) → AMP + Phosphatidylglycerol (dihexadec-9-enoyl, n-C16:1) + Diphosphate | cytosol | - | - | -
Acyl-(acyl carrier protein):phosphate acyltransferase (C12:0) | Dodecanoyl-ACP (n-C12:0ACP) + H+ + Phosphate → Acyl carrier protein + Dodecanoly-phosphate (n-C12:0) | cytosol | - | WP_090861835.1 or (WP_090861250.1 and WP_090861835.1) | -
Acyl-phosphate:glycerol-3-phosphate acyltransferase (C12:0) | Dodecanoly-phosphate (n-C12:0) + Glycerol 3-phosphate → 1-dodecanoyl-sn-glycerol 3-phosphate + H+ + Phosphate | cytosol | - | WP_090861289.1 or WP_090862073.1 | -
1-tetradecanoyl-sn-glycerol 3-phosphate O-acyltransferase (n-C12:0) | 1-dodecanoyl-sn-glycerol 3-phosphate + Dodecanoyl-ACP (n-C12:0ACP) → Acyl carrier protein + 1,2-didodecanoyl-sn-glycerol 3-phosphate | cytosol | 2.3.1.51 | - | -
CDP-diacylglycerol synthetase (n-C12:0) | CTP + H+ + 1,2-didodecanoyl-sn-glycerol 3-phosphate → CDP-1,2-didodecanoylglycerol + Diphosphate | cytosol | 2.7.7.41 | WP_090861868.1 or WP_090864196.1 | -
Phosphatidylglycerol synthase (n-C12:0) | CDP-1,2-didodecanoylglycerol + Glycerol 3-phosphate → CMP + H+ + Phosphatidylglycerophosphate (didodecanoyl, n-C12:0) | cytosol | 2.7.8.5 | WP_090861915.1 or WP_090861955.1 | -
Phosphatidylglycerol phosphate phosphatase (n-C14:0) | H2O + Phosphatidylglycerophosphate (didodecanoyl, n-C12:0) → Phosphatidylglycerol (didodecanoyl, n-C12:0) + Phosphate | cytosol | 3.1.3.27 | - | -
Acyl-(acyl carrier protein):phosphate acyltransferase (C14:0) | H+ + Myristoyl-ACP (n-C14:0ACP) + Phosphate → Acyl carrier protein + Tetradecanoyl-phosphate (n-C14:0) | cytosol | - | WP_090861835.1 or (WP_090861250.1 and WP_090861835.1) | -
Acyl-phosphate:glycerol-3-phosphate acyltransferase (C14:0) | Glycerol 3-phosphate + Tetradecanoyl-phosphate (n-C14:0) → 1-tetradecanoyl-sn-glycerol 3-phosphate + H+ + Phosphate | cytosol | - | WP_090861289.1 or WP_090862073.1 | -
1-tetradecanoyl-sn-glycerol 3-phosphate O-acyltransferase (n-C14:0) | 1-tetradecanoyl-sn-glycerol 3-phosphate + Myristoyl-ACP (n-C14:0ACP) → Acyl carrier protein + 1,2-ditetradecanoyl-sn-glycerol 3-phosphate | cytosol | 2.3.1.51 | - | -
CDP-diacylglycerol synthetase (n-C14:0) | CTP + H+ + 1,2-ditetradecanoyl-sn-glycerol 3-phosphate → CDP-1,2-ditetradecanoylglycerol + Diphosphate | cytosol | 2.7.7.41 | WP_090861868.1 or WP_090864196.1 | -
Phosphatidylglycerol synthase (n-C14:0) | CDP-1,2-ditetradecanoylglycerol + Glycerol 3-phosphate → CMP + H+ + Phosphatidylglycerophosphate (ditetradecanoyl, n-C14:0) | cytosol | - | WP_090861915.1 or WP_090861955.1 | -
Phosphatidylglycerol phosphate phosphatase (n-C14:0) | H2O + Phosphatidylglycerophosphate (ditetradecanoyl, n-C14:0) → Phosphatidylglycerol (ditetradecanoyl, n-C14:0) + Phosphate | cytosol | - | - | -
Acyl-(acyl carrier protein):phosphate acyltransferase (C14:1) | H+ + Phosphate + Cis-tetradec-7-enoyl-[acyl-carrier protein] (n-C14:1) → Acyl carrier protein + Tetradecanoyl-phosphate (n-C14:1) | cytosol | - | WP_090861835.1 or (WP_090861250.1 and WP_090861835.1) | -
Acyl-phosphate:glycerol-3-phosphate acyltransferase (C14:1) | Glycerol 3-phosphate + Tetradecanoyl-phosphate (n-C14:1) → 1-tetradec-7-enoyl-sn-glycerol 3-phosphate + H+ + Phosphate | cytosol | - | WP_090861289.1 or WP_090862073.1 | -
1-tetradec-7-enoyl-sn-glycerol 3-phosphate O-acyltransferase (n-C14:1) | 1-tetradec-7-enoyl-sn-glycerol 3-phosphate + Cis-tetradec-7-enoyl-[acyl-carrier protein] (n-C14:1) → Acyl carrier protein + 1,2-ditetradec-7-enoyl-sn-glycerol 3-phosphate | cytosol | 2.3.1.51 | - | -
CDP-diacylglycerol synthetase (n-C14:1) | CTP + H+ + 1,2-ditetradec-7-enoyl-sn-glycerol 3-phosphate → CDP-1,2-ditetradec-7-enoylglycerol + Diphosphate | cytosol | 2.7.7.41 | WP_090864196.1 | -
Phosphatidylglycerol synthase (n-C14:1) | CDP-1,2-ditetradec-7-enoylglycerol + Glycerol 3-phosphate → CMP + H+ + Phosphatidylglycerophosphate (ditetradec-7-enoyl, n-C14:1) | cytosol | - | WP_090861915.1 or WP_090861955.1 | -
Phosphatidylglycerol phosphate phosphatase (n-C14:1) | H2O + Phosphatidylglycerophosphate (ditetradec-7-enoyl, n-C14:1) → Phosphatidylglycerol (ditetradec-7-enoyl, n-C14:1) + Phosphate | cytosol | - | - | -
Acyl-(acyl carrier protein):phosphate acyltransferase (C16:0) | H+ + Palmitoyl-ACP (n-C16:0ACP) + Phosphate → Acyl carrier protein + Hexadecanoyl-phosphate (n-C16:0) | cytosol | - | WP_090861835.1 or (WP_090861250.1 and WP_090861835.1) | -
Acyl-phosphate:glycerol-3-phosphate acyltransferase (C16:0) | Glycerol 3-phosphate + Hexadecanoyl-phosphate (n-C16:0) → 1-hexadecanoyl-sn-glycerol 3-phosphate + H+ + Phosphate | cytosol | - | WP_090861289.1 or WP_090862073.1 | -
1-hexadecanoyl-sn-glycerol 3-phosphate O-acyltransferase (n-C16:0) | 1-hexadecanoyl-sn-glycerol 3-phosphate + Palmitoyl-ACP (n-C16:0ACP) → Acyl carrier protein + 1,2-dihexadecanoyl-sn-glycerol 3-phosphate | cytosol | 2.3.1.51 | - | -
CDP-diacylglycerol synthetase (n-C16:0) | CTP + H+ + 1,2-dihexadecanoyl-sn-glycerol 3-phosphate → CDP-1,2-dihexadecanoylglycerol + Diphosphate | cytosol | 2.7.7.41 | WP_090861868.1 or WP_090864196.1 | -
Phosphatidylglycerol synthase (n-C16:0) | CDP-1,2-dihexadecanoylglycerol + Glycerol 3-phosphate → CMP + H+ + Phosphatidylglycerophosphate (dihexadecanoyl, n-C16:0) | cytosol | 2.7.8.5 | WP_090861915.1 or WP_090861955.1 | -
Phosphatidylserine syntase (n-C16:0) | CDP-1,2-dihexadecanoylglycerol + L-Serine → CMP + H+ + Phosphatidylserine (dihexadecanoyl, n-C16:0) | cytosol | 2.7.8.8 | - | -
Phosphatidylserine decarboxylase (n-C16:0) | H+ + Phosphatidylserine (dihexadecanoyl, n-C16:0) → CO2 + Phosphatidylethanolamine (dihexadecanoyl, n-C16:0) | cytosol | 4.1.1.65 | - | -
Acyl-(acyl carrier protein):phosphate acyltransferase (C16:1) | H+ + Cis-hexadec-9-enoyl-[acyl-carrier protein] (n-C16:1) + Phosphate → Acyl carrier protein + Hexadecanoyl-phosphate (n-C16:1) | cytosol | - | WP_090861835.1 or (WP_090861250.1 and WP_090861835.1) | -
Acyl-phosphate:glycerol-3-phosphate acyltransferase (C16:1) | Glycerol 3-phosphate + Hexadecanoyl-phosphate (n-C16:1) → 1-hexadec-9-enoyl-sn-glycerol 3-phosphate + H+ + Phosphate | cytosol | - | WP_090861289.1 or WP_090862073.1 | -
1-hexadec-7-enoyl-sn-glycerol 3-phosphate O-acyltransferase (n-C16:1) | 1-hexadec-9-enoyl-sn-glycerol 3-phosphate + Cis-hexadec-9-enoyl-[acyl-carrier protein] (n-C16:1) → Acyl carrier protein + 1,2-dihexadec-9-enoyl-sn-glycerol 3-phosphate | cytosol | 2.3.1.51 | - | -
CDP-diacylglycerol synthetase (n-C16:1) | CTP + H+ + 1,2-dihexadec-9-enoyl-sn-glycerol 3-phosphate → CDP-1,2-dihexadec-9-enoylglycerol + Diphosphate | cytosol | 2.7.7.41 | WP_090861868.1 or WP_090864196.1 | -
Phosphatidylglycerol synthase (n-C16:1) | CDP-1,2-dihexadec-9-enoylglycerol + Glycerol 3-phosphate → CMP + H+ + Phosphatidylglycerophosphate (dihexadec-9-enoyl, n-C16:1) | cytosol | 2.7.8.5 | WP_090861915.1 or WP_090861955.1 | -
Acyl-(acyl carrier protein):phosphate acyltransferase (C18:0) | H+ + Octadecanoyl-ACP (n-C18:0ACP) + Phosphate → Acyl carrier protein + Octadecanoyl-phosphate (n-C18:0) | cytosol | - | WP_090861835.1 or (WP_090861250.1 and WP_090861835.1) | -
Acyl-phosphate:glycerol-3-phosphate acyltransferase (C18:0) | Glycerol 3-phosphate + Octadecanoyl-phosphate (n-C18:0) → 1-octadecanoyl-sn-glycerol 3-phosphate + H+ + Phosphate | cytosol | - | WP_090861289.1 or WP_090862073.1 | -
1-octadecanoyl-sn-glycerol 3-phosphate O-acyltransferase (n-C18:0) | 1-octadecanoyl-sn-glycerol 3-phosphate + Octadecanoyl-ACP (n-C18:0ACP) → Acyl carrier protein + 1,2-dioctadecanoyl-sn-glycerol 3-phosphate | cytosol | 2.3.1.51 | - | -
CDP-diacylglycerol synthetase (n-C18:0) | CTP + H+ + 1,2-dioctadecanoyl-sn-glycerol 3-phosphate → CDP-1,2-dioctadecanoylglycerol + Diphosphate | cytosol | 2.7.7.41 | WP_090861868.1 or WP_090864196.1 | -
Phosphatidylglycerol synthase (n-C18:0) | CDP-1,2-dioctadecanoylglycerol + Glycerol 3-phosphate → CMP + H+ + Phosphatidylglycerophosphate (dioctadecanoyl, n-C18:0) | cytosol | 2.7.8.5 | WP_090861915.1 or WP_090861955.1 | -
Phosphatidylserine syntase (n-C18:0) | CDP-1,2-dioctadecanoylglycerol + L-Serine → CMP + H+ + Phosphatidylserine (dioctadecanoyl, n-C18:0) | cytosol | 2.7.8.8 | - | -
Phosphatidylserine decarboxylase (n-C18:0) | H+ + Phosphatidylserine (dioctadecanoyl, n-C18:0) → CO2 + Phosphatidylethanolamine (dioctadecanoyl, n-C18:0) | cytosol | 4.1.1.65 | - | -
Acyl-(acyl carrier protein):phosphate acyltransferase (C18:1) | H+ + Cis-octadec-11-enoyl-[acyl-carrier protein] (n-C18:1) + Phosphate → Acyl carrier protein + Octadecanoyl-phosphate (n-C18:1) | cytosol | - | WP_090861835.1 or (WP_090861250.1 and WP_090861835.1) | -
Acyl-phosphate:glycerol-3-phosphate acyltransferase (C18:1) | Glycerol 3-phosphate + Octadecanoyl-phosphate (n-C18:1) → 1-octadec-11-enoyl-sn-glycerol 3-phosphate + H+ + Phosphate | cytosol | - | WP_090861289.1 or WP_090862073.1 | -
1-octadec-7-enoyl-sn-glycerol 3-phosphate O-acyltransferase (n-C18:1) | 1-octadec-11-enoyl-sn-glycerol 3-phosphate + Cis-octadec-11-enoyl-[acyl-carrier protein] (n-C18:1) → Acyl carrier protein + 1,2-dioctadec-11-enoyl-sn-glycerol 3-phosphate | cytosol | 2.3.1.51 | - | -
CDP-diacylglycerol synthetase (n-C18:1) | CTP + H+ + 1,2-dioctadec-11-enoyl-sn-glycerol 3-phosphate → CDP-1,2-dioctadec-11-enoylglycerol + Diphosphate | cytosol | 2.7.7.41 | WP_090861868.1 or WP_090864196.1 | -
Phosphatidylglycerol synthase (n-C18:1) | CDP-1,2-dioctadec-11-enoylglycerol + Glycerol 3-phosphate → CMP + H+ + Phosphatidylglycerophosphate (dioctadec-11-enoyl, n-C18:1) | cytosol | 2.7.8.5 | WP_090861915.1 or WP_090861955.1 | -
Phosphatidylglycerol phosphate phosphatase (n-C18:1) | H2O + Phosphatidylglycerophosphate (dioctadec-11-enoyl, n-C18:1) → Phosphatidylglycerol (dioctadec-11-enoyl, n-C18:1) + Phosphate | cytosol | 3.1.3.27 | - | -
Diacylglycerol kinase (n-C12:0) | 1,2-Diacyl-sn-glycerol (didodecanoyl, n-C12:0) + ATP → ADP + H+ + 1,2-didodecanoyl-sn-glycerol 3-phosphate | cytosol | - | WP_090845624.1 | -
Diacylglycerol kinase (n-C14:0) | 1,2-Diacyl-sn-glycerol (ditetradecanoyl, n-C14:0) + ATP → ADP + H+ + 1,2-ditetradecanoyl-sn-glycerol 3-phosphate | cytosol | - | WP_090845624.1 | -
Diacylglycerol kinase (n-C14:1) | 1,2-Diacyl-sn-glycerol (ditetradec-7-enoyl, n-C14:1) + ATP → ADP + H+ + 1,2-ditetradec-7-enoyl-sn-glycerol 3-phosphate | cytosol | - | WP_090845624.1 | -
Diacylglycerol kinase (n-C16:0) | 1,2-Diacyl-sn-glycerol (dihexadecanoyl, n-C16:0) + ATP → ADP + H+ + 1,2-dihexadecanoyl-sn-glycerol 3-phosphate | cytosol | 2.7.1.107 | WP_090845624.1 | -
Diacylglycerol kinase (n-C16:1) | 1,2-Diacyl-sn-glycerol (dihexadec-9-enoyl, n-C16:1) + ATP → ADP + H+ + 1,2-dihexadec-9-enoyl-sn-glycerol 3-phosphate | cytosol | - | WP_090845624.1 | -
Diacylglycerol kinase (n-C18:0) | 1,2-Diacyl-sn-glycerol (dioctadecanoyl, n-C18:0) + ATP → ADP + H+ + 1,2-dioctadecanoyl-sn-glycerol 3-phosphate | cytosol | - | WP_090845624.1 | -
Diacylglycerol kinase (n-C18:1) | 1,2-Diacyl-sn-glycerol (dioctadec-11-enoyl, n-C18:1) + ATP → ADP + H+ + 1,2-dioctadec-11-enoyl-sn-glycerol 3-phosphate | cytosol | - | WP_090845624.1 | -
Lysophospholipase L2 (2-acylglycerophosphoethanolamine, n-C16:0) | 2-Acyl-sn-glycero-3-phosphoethanolamine (n-C16:0) + H2O → Sn-Glycero-3-phosphoethanolamine + H+ + Hexadecanoate (n-C16:0) | cytosol | 3.1.1.5 | WP_090861233.1 | -
Glycerophosphodiester phosphodiesterase (Glycerophosphoethanolamine) | Sn-Glycero-3-phosphoethanolamine + H2O → Ethanolamine + Glycerol 3-phosphate + H+ | cytosol | 3.1.4.46 | WP_090863220.1 | -
Glycerol-3-phosphate acyltransferase (C12:0) | Dodecanoyl-ACP (n-C12:0ACP) + Glycerol 3-phosphate → 1-dodecanoyl-sn-glycerol 3-phosphate + Acyl carrier protein | cytosol | 2.3.1.15 | WP_090861835.1 | -
Glycerol-3-phosphate acyltransferase (C14:0) | Glycerol 3-phosphate + Myristoyl-ACP (n-C14:0ACP) → 1-tetradecanoyl-sn-glycerol 3-phosphate + Acyl carrier protein | cytosol | 2.3.1.15 | WP_090861835.1 | -
Glycerol-3-phosphate acyltransferase (C16:0) | Glycerol 3-phosphate + Palmitoyl-ACP (n-C16:0ACP) → 1-hexadecanoyl-sn-glycerol 3-phosphate + Acyl carrier protein | cytosol | 2.3.1.15 | WP_090861835.1 | -
Glycerol-3-phosphate acyltransferase (C16:1) | Glycerol 3-phosphate + Cis-hexadec-9-enoyl-[acyl-carrier protein] (n-C16:1) → 1-hexadec-9-enoyl-sn-glycerol 3-phosphate + Acyl carrier protein | cytosol | 2.3.1.15 | WP_090861835.1 | -
Glycerol-3-phosphate acyltransferase (C18:0) | Glycerol 3-phosphate + Octadecanoyl-ACP (n-C18:0ACP) → 1-octadecanoyl-sn-glycerol 3-phosphate + Acyl carrier protein | cytosol | 2.3.1.15 | WP_090861835.1 | -
Glycerol-3-phosphate acyltransferase (C18:1) | Glycerol 3-phosphate + Cis-octadec-11-enoyl-[acyl-carrier protein] (n-C18:1) → 1-octadec-11-enoyl-sn-glycerol 3-phosphate + Acyl carrier protein | cytosol | 2.3.1.15 | WP_090861835.1 | -
Glycerol-3-phosphate dehydrogenase (NAD) | Glycerol 3-phosphate + Nicotinamide adenine dinucleotide ⇌ Dihydroxyacetone phosphate + H+ + Nicotinamide adenine dinucleotide - reduced | cytosol | 1.1.1.94 | WP_090862071.1 or WP_090864186.1 | -
2-acyl-glycerophospho-glycerol acyltransferase (n-C16:0) | 2-Acyl-sn-glycero-3-phosphoglycerol (n-C16:0) + ATP + Hexadecanoate (n-C16:0) → AMP + Phosphatidylglycerol (dihexadecanoyl, n-C16:0) + Diphosphate | cytosol | - | - | -
Lysophospholipase L2 (2-acylglycerophosphoethanolamine, n-C18:0) | 2-Acyl-sn-glycero-3-phosphoethanolamine (n-C18:0) + H2O → Sn-Glycero-3-phosphoethanolamine + H+ + Octadecanoate (n-C18:0) | cytosol | 3.1.1.5 | WP_090861233.1 | -
2-acyl-glycerophospho-glycerol acyltransferase (n-C18:0) | 2-Acyl-sn-glycero-3-phosphoglycerol (n-C18:0) + ATP + Octadecanoate (n-C18:0) → AMP + Phosphatidylglycerol (dioctadecanoyl, n-C18:0) + Diphosphate | cytosol | - | - | -
Phosphatidate phosphatase (periplasmic, n-C12:0) | H2O + 1,2-didodecanoyl-sn-glycerol 3-phosphate → 1,2-Diacyl-sn-glycerol (didodecanoyl, n-C12:0) + Phosphate | periplasm | - | - | -
Phosphatidate phosphatase (periplasmic, n-C14:0) | H2O + 1,2-ditetradecanoyl-sn-glycerol 3-phosphate → 1,2-Diacyl-sn-glycerol (ditetradecanoyl, n-C14:0) + Phosphate | periplasm | - | - | -
Phosphatidate phosphatase (periplasmic, n-C16:0) | H2O + 1,2-dihexadecanoyl-sn-glycerol 3-phosphate → 1,2-Diacyl-sn-glycerol (dihexadecanoyl, n-C16:0) + Phosphate | periplasm | 3.1.3.4 | - | -
Phosphatidate phosphatase (periplasmic, n-C16:1) | H2O + 1,2-dihexadec-9-enoyl-sn-glycerol 3-phosphate → 1,2-Diacyl-sn-glycerol (dihexadec-9-enoyl, n-C16:1) + Phosphate | periplasm | - | - | -
Phosphatidate phosphatase (periplasmic, n-C18:0) | H2O + 1,2-dioctadecanoyl-sn-glycerol 3-phosphate → 1,2-Diacyl-sn-glycerol (dioctadecanoyl, n-C18:0) + Phosphate | periplasm | - | - | -
Phosphatidate phosphatase (periplasmic, n-C18:1) | H2O + 1,2-dioctadec-11-enoyl-sn-glycerol 3-phosphate → 1,2-Diacyl-sn-glycerol (dioctadec-11-enoyl, n-C18:1) + Phosphate | periplasm | - | - | -
Phosphatidylglycerol phosphate phosphatase (periplasm, n-C14:0) | H2O + Phosphatidylglycerophosphate (didodecanoyl, n-C12:0) → Phosphatidylglycerol (didodecanoyl, n-C12:0) + Phosphate | periplasm | 3.1.3.27 | - | -
Phospholipase A2 (phosphatidylglycerol, n-C12:0) (periplasm) | H2O + Phosphatidylglycerol (didodecanoyl, n-C12:0) → 1-Acyl-sn-glycero-3-phosphoglycerol (n-C12:0) + Dodecanoate (n-C12:0) + H+ | periplasm | - | - | -
Lysophospholipase L1 (2-acylglycerophosphoglycerol, n-C12:0) (periplasm) | 1-Acyl-sn-glycero-3-phosphoglycerol (n-C12:0) + H2O → Dodecanoate (n-C12:0) + Glycerophosphoglycerol + H+ | periplasm | - | - | -
Phosphatidylglycerol phosphate phosphatase (periplasm, n-C14:0) | H2O + Phosphatidylglycerophosphate (ditetradecanoyl, n-C14:0) → Phosphatidylglycerol (ditetradecanoyl, n-C14:0) + Phosphate | periplasm | - | - | -
Phospholipase A2 (phosphatidylglycerol, n-C14:0) (periplasm) | H2O + Phosphatidylglycerol (ditetradecanoyl, n-C14:0) → 1-Acyl-sn-glycero-3-phosphoglycerol (n-C14:0) + H+ + Tetradecanoate (n-C14:0) | periplasm | - | - | -
Lysophospholipase L1 (2-acylglycerophosphoglycerol, n-C14:0) (periplasm) | 1-Acyl-sn-glycero-3-phosphoglycerol (n-C14:0) + H2O → Glycerophosphoglycerol + H+ + Tetradecanoate (n-C14:0) | periplasm | - | - | -
Phosphatidylglycerol phosphate phosphatase (periplasm, n-C14:1) | H2O + Phosphatidylglycerophosphate (ditetradec-7-enoyl, n-C14:1) → Phosphatidylglycerol (ditetradec-7-enoyl, n-C14:1) + Phosphate | periplasm | - | - | -
Cardiolipin synthase (periplasmic, n-C14:1) | 2 Phosphatidylglycerol (ditetradec-7-enoyl, n-C14:1) ⇌ Cardiolipin (tetratetradec-7-enoyl, n-C14:1) + Glycerol | periplasm | - | - | -
Cardiolipin hydrolase (periplasm, n-C14:1) | Cardiolipin (tetratetradec-7-enoyl, n-C14:1) + H2O → H+ + 1,2-ditetradec-7-enoyl-sn-glycerol 3-phosphate + Phosphatidylglycerol (ditetradec-7-enoyl, n-C14:1) | periplasm | - | - | -
Phosphatidate phosphatase (periplasmic, n-C14:1) | H2O + 1,2-ditetradec-7-enoyl-sn-glycerol 3-phosphate → 1,2-Diacyl-sn-glycerol (ditetradec-7-enoyl, n-C14:1) + Phosphate | periplasm | - | - | -
Phospholipase A2 (phosphatidylglycerol, n-C14:1) (periplasm) | H2O + Phosphatidylglycerol (ditetradec-7-enoyl, n-C14:1) → 1-Acyl-sn-glycero-3-phosphoglycerol (n-C14:1) + H+ + Tetradecenoate (n-C14:1) | periplasm | - | - | -
Lysophospholipase L1 (2-acylglycerophosphoglycerol, n-C14:1) (periplasm) | 1-Acyl-sn-glycero-3-phosphoglycerol (n-C14:1) + H2O → Glycerophosphoglycerol + H+ + Tetradecenoate (n-C14:1) | periplasm | - | - | -
Phosphatidylglycerol phosphate phosphatase (periplasm, n-C16:0) | H2O + Phosphatidylglycerophosphate (dihexadecanoyl, n-C16:0) → Phosphatidylglycerol (dihexadecanoyl, n-C16:0) + Phosphate | periplasm | 3.1.3.27 | - | -
Phospholipase A1 (phosphatidylglycerol, n-C16:0) (periplasm) | H2O + Phosphatidylglycerol (dihexadecanoyl, n-C16:0) → 2-Acyl-sn-glycero-3-phosphoglycerol (n-C16:0) + H+ + Hexadecanoate (n-C16:0) | periplasm | - | - | -
Phospholipase A2 (phosphatidylglycerol, n-C16:0) (periplasm) | H2O + Phosphatidylglycerol (dihexadecanoyl, n-C16:0) → 1-Acyl-sn-glycero-3-phosphoglycerol (n-C16:0) + H+ + Hexadecanoate (n-C16:0) | periplasm | - | - | -
Lysophospholipase L1 (2-acylglycerophosphoglycerol, n-C16:0) (periplasm) | 1-Acyl-sn-glycero-3-phosphoglycerol (n-C16:0) + H2O → Glycerophosphoglycerol + H+ + Hexadecanoate (n-C16:0) | periplasm | - | - | -
Phosphatidylglycerol phosphate phosphatase (periplasm, n-C16:1) | H2O + Phosphatidylglycerophosphate (dihexadec-9-enoyl, n-C16:1) → Phosphatidylglycerol (dihexadec-9-enoyl, n-C16:1) + Phosphate | periplasm | 3.1.3.27 | - | -
Phospholipase A1 (phosphatidylglycerol, n-C16:1) (periplasm) | H2O + Phosphatidylglycerol (dihexadec-9-enoyl, n-C16:1) → 2-Acyl-sn-glycero-3-phosphoglycerol (n-C16:1) + H+ + Hexadecenoate (n-C16:1) | periplasm | - | - | -
Phospholipase A2 (phosphatidylglycerol, n-C16:1) (periplasm) | H2O + Phosphatidylglycerol (dihexadec-9-enoyl, n-C16:1) → 1-Acyl-sn-glycero-3-phosphoglycerol (n-C16:1) + H+ + Hexadecenoate (n-C16:1) | periplasm | - | - | -
Lysophospholipase L1 (2-acylglycerophosphoglycerol, n-C16:1) (periplasm) | 1-Acyl-sn-glycero-3-phosphoglycerol (n-C16:1) + H2O → Glycerophosphoglycerol + H+ + Hexadecenoate (n-C16:1) | periplasm | - | - | -
Phosphatidylglycerol phosphate phosphatase (periplasm, n-C18:0) | H2O + Phosphatidylglycerophosphate (dioctadecanoyl, n-C18:0) → Phosphatidylglycerol (dioctadecanoyl, n-C18:0) + Phosphate | periplasm | 3.1.3.27 | - | -
Phospholipase A1 (phosphatidylglycerol, n-C18:0) (periplasm) | H2O + Phosphatidylglycerol (dioctadecanoyl, n-C18:0) → 2-Acyl-sn-glycero-3-phosphoglycerol (n-C18:0) + H+ + Octadecanoate (n-C18:0) | periplasm | - | - | -
Phospholipase A2 (phosphatidylglycerol, n-C18:0) (periplasm) | H2O + Phosphatidylglycerol (dioctadecanoyl, n-C18:0) → 1-Acyl-sn-glycero-3-phosphoglycerol (n-C18:0) + H+ + Octadecanoate (n-C18:0) | periplasm | - | - | -
Lysophospholipase L1 (2-acylglycerophosphoglycerol, n-C18:0) (periplasm) | 1-Acyl-sn-glycero-3-phosphoglycerol (n-C18:0) + H2O → Glycerophosphoglycerol + H+ + Octadecanoate (n-C18:0) | periplasm | - | - | -
Phosphatidylglycerol phosphate phosphatase (periplasm, n-C18:1) | H2O + Phosphatidylglycerophosphate (dioctadec-11-enoyl, n-C18:1) → Phosphatidylglycerol (dioctadec-11-enoyl, n-C18:1) + Phosphate | periplasm | 3.1.3.27 | - | -
Phospholipase A2 (phosphatidylglycerol, n-C18:1) (periplasm) | H2O + Phosphatidylglycerol (dioctadec-11-enoyl, n-C18:1) → 1-Acyl-sn-glycero-3-phosphoglycerol (n-C18:1) + H+ + Octadecenoate (n-C18:1) | periplasm | - | - | -
Lysophospholipase L1 (2-acylglycerophosphoglycerol, n-C18:1) (periplasm) | 1-Acyl-sn-glycero-3-phosphoglycerol (n-C18:1) + H2O → Glycerophosphoglycerol + H+ + Octadecenoate (n-C18:1) | periplasm | - | - | -
Phospholipase A1 (phosphatidylethanolamine, n-C12:0) (periplasm) | H2O + Phosphatidylethanolamine (didodecanoyl, n-C12:0) → 2-Acyl-sn-glycero-3-phosphoethanolamine (n-C12:0) + Dodecanoate (n-C12:0) + H+ | periplasm | - | - | -
Phospholipase A1 (phosphatidylethanolamine, n-C14:0) (periplasm) | H2O + Phosphatidylethanolamine (ditetradecanoyl, n-C14:0) → 2-Acyl-sn-glycero-3-phosphoethanolamine (n-C14:0) + H+ + Tetradecanoate (n-C14:0) | periplasm | - | - | -
Phospholipase A1 (phosphatidylethanolamine, n-C14:1) (periplasm) | H2O + Phosphatidylethanolamine (ditetradec-7-enoyl, n-C14:1) → 2-Acyl-sn-glycero-3-phosphoethanolamine (n-C14:1) + H+ + Tetradecenoate (n-C14:1) | periplasm | - | - | -
Phospholipase A1 (phosphatidylethanolamine, n-C16:0) (periplasm) | H2O + Phosphatidylethanolamine (dihexadecanoyl, n-C16:0) → 2-Acyl-sn-glycero-3-phosphoethanolamine (n-C16:0) + H+ + Hexadecanoate (n-C16:0) | periplasm | 3.1.1.32 | - | -
Phospholipase A1 (phosphatidylethanolamine, n-C16:1) (periplasm) | H2O + Phosphatidylethanolamine (dihexadec-9enoyl, n-C16:1) → 2-Acyl-sn-glycero-3-phosphoethanolamine (n-C16:1) + H+ + Hexadecenoate (n-C16:1) | periplasm | - | - | -
Phospholipase A1 (phosphatidylethanolamine, n-C18:0) (periplasm) | H2O + Phosphatidylethanolamine (dioctadecanoyl, n-C18:0) → 2-Acyl-sn-glycero-3-phosphoethanolamine (n-C18:0) + H+ + Octadecanoate (n-C18:0) | periplasm | 3.1.1.32 | - | -
Phospholipase A1 (phosphatidylethanolamine, n-C18:1) (periplasm) | H2O + Phosphatidylethanolamine (dioctadec-11-enoyl, n-C18:1) → 2-Acyl-sn-glycero-3-phosphoethanolamine (n-C18:1) + H+ + Octadecenoate (n-C18:1) | periplasm | - | - | -

Genes: WP_090861835.1, WP_090861250.1, WP_090861289.1, WP_090862073.1, WP_090845624.1, WP_090861868.1, WP_090864196.1, WP_090862071.1, WP_090864186.1, WP_090863220.1, WP_090861233.1, WP_090861915.1, WP_090861955.1

Subsystem: Glycerophospholipid metabolism